One subsystem of Nostoc-punctiforme (paromita98/RECONSTRUCTION-OF-GENOME-SCALE-METABOLIC-MODEL), a genome-scale metabolic model of Nostoc punctiforme: 4 reactions.

1. 3alpha-Hydroxy-5beta-cholanate:NAD+ oxidoreductase, EC 1.1.1.52
   NAD + Lithocholate <=> H+ + NADH + 3-Oxo-5beta-cholanate  (cytosol)

2. 3,7,12-trioxo-5beta-cholanate dehydrogenase, EC 1.1.1.52
   NAD + Cholate <=> H+ + NADH + (5beta,7alpha,12alpha)-7,12-dihydroxy-3-oxocholan-24-oate  (cytosol)

3. 3alpha-hydroxycholanate dehydrogenase (NAD+) utilizing DCA, EC 1.1.1.52
   NAD + Deoxycholate <=> H+ + NADH + (5beta,12alpha)-12-hydroxy-3-oxocholan-24-oate  (cytosol)

4. 3-alpha hydroxysteroid dehydrogenase, NAD+ dependent, EC 1.1.1.52
   NAD [cytosol] + Cholate [extracellular space] <=> H+ [cytosol] + NADH [cytosol] + (5beta,7alpha,12alpha)-7,12-dihydroxy-3-oxocholan-24-oate [extracellular space]

Subsystem: bile acid 7alpha-dehydroxylation